L-leucine biosynthesis in an organism or community that the file does not name
Subsystem of output_orthofinder_from_HS (PaulineGHG/aucomana), a genome-scale metabolic model of an organism or community that the file does not name. It holds 5 reactions and 5 genes.

- 3-methyl-2-oxobutanoate + H2O + acetyl-CoA → H+ + (2S)-2-isopropylmalate + CoA in the cytosol. 2-isopropylmalate synthase, encoded by EC042_0077.
- 2-isopropylmaleate + H2O ⇌ (2S)-2-isopropylmalate in the cytosol. 3-isopropylmalate dehydratase, encoded by (EC042_0075) or (EC042_0074).
- (2R,3S)-3-isopropylmalate + NAD+ → (2S)-2-isopropyl-3-oxosuccinate + NADH + H+ in the cytosol. 3-isopropylmalate dehydrogenase, encoded by EC042_0076.
- L-leucine + 2-oxoglutarate ⇌ L-glutamate + 4-methyl-2-oxopentanoate in the cytosol. branched-chain-amino-acid transaminase, encoded by EC042_4148.
- (2R,3S)-3-isopropylmalate ⇌ 2-isopropylmaleate + H2O in the cytosol. 3-isopropylmalate dehydratase, encoded by (EC042_0075) or (EC042_0074).